AGORA2 Enterococcus faecalis V583: Vitamin B12 metabolism
Organism: Enterococcus faecalis V583
12 reactions and 2 genes.

1. Cobinamide adenyltransferase, EC 2.5.1.17
   ATP + Cobinamide + H+ <=> Adenosyl cobinamide + triphosphate(5-)  (cytosol)
   Genes: 6666666.59017.peg.1574

2. Adenosyl cobinamide kinase (GTP), EC 2.7.1.156
   Adenosyl cobinamide + GTP => Adenosyl cobinamide phosphate + GDP + H+  (cytosol)

3. Adenosyl cobinamide phosphate guanyltransferase, EC 2.7.1.156
   Adenosyl cobinamide phosphate + GTP + H+ => Adenosine-GDP-cobinamide + Diphosphate  (cytosol)

4. Adenosylcobalamin 5-phosphate synthase, EC 3.1.3.73
   Adenosine-GDP-cobinamide + N1-(alpha-D-ribosyl)-5,6-dimethylbenzimidazole => Adenosylcobalamin + GMP + H+  (cytosol)

5. cob(I)alamin adenosyltransferase, EC 2.5.1.17
   ATP + Cob(I)alamin + H+ <=> Adenosylcobalamin + triphosphate(5-)  (cytosol)
   Genes: 6666666.59017.peg.1574

6. Oxygen Independent coproporphyrinogen-III oxidase, EC 1.3.99.22
   2 S-Adenosyl-L-methionine + Coproporphyrinogen III => 2 CO2 + 2 5-Deoxyadenosine + 2 L-methionine + Protoporphyrinogen IX  (cytosol)

7. protoporphyrinogen oxidase (anaerobic), EC 1.3.3.4
   3 Fumarate + Protoporphyrinogen IX => Protoporphyrin + 3 Succinate  (cytosol)

8. cob(I)yrinic acid a,c-diamide adenosyltransferase, EC 2.5.1.17
   ATP + Cob(I)yrinate a,c diamide + H+ => Adenosyl cobyrinate diamide + triphosphate(5-)  (cytosol)
   Genes: 226185.9.1537_31.peg

9. alpha-ribazole 5-phosphate phosphatase, EC 3.1.3.-
   N1-(5-Phospho-alpha-D-ribosyl)-5,6-dimethylbenzimidazole + H2O => phosphate + N1-(alpha-D-ribosyl)-5,6-dimethylbenzimidazole  (cytosol)

10. uroporphyrinogen methyltransferase, EC 2.1.1.107
   2 S-Adenosyl-L-methionine + Uroporphyrinogen III => 2 S-Adenosyl-L-homocysteine + dihydrosirohydrochlorin + H+  (cytosol)

11. sirohydrochlorin dehydrogenase (NAD), EC 1.3.1.76, 2.1.1.107
   dihydrosirohydrochlorin + NAD+ => H+ + NADH + sirohydrochlorin  (cytosol)

12. sirohydrochlorin ferrochelatase, EC 2.1.1.107, 1.3.1.76, 4.99.1.4
   Fe2+ + sirohydrochlorin => 3 H+ + Siroheme  (cytosol)

Genes: 6666666.59017.peg.1574, 226185.9.1537_31.peg